matlab_r5 (LabFisUFV/lista-GEM): Arginine biosynthesis
Organism: an organism or community that the file does not name
22 reactions and 16 genes.
The model file names no subsystems; reactions are grouped by the subsystem or pathway that their identifiers have in BiGG, VMH, KEGG or MetaCyc, so a group may be only a fragment of its pathway.

- ATP + N-acetyl-L-glutamate => ADP + N-acetyl-L-gamma-glutamyl phosphate in the mitochondrion. acetylglutamate kinase (EC 1.2.1.38, 2.7.2.8), encoded by ODQ69693.1. Included by getModelFromHomology
- H+ + N-acetyl-L-gamma-glutamyl phosphate + NADPH => 2-acetamido-5-oxopentanoate + NADP(+) + phosphate in the mitochondrion. N-acetyl-g-glutamyl-phosphate reductase (EC 1.2.1.38, 2.7.2.8), encoded by ODQ69693.1. Included by getModelFromHomology
- 2-acetamido-5-oxopentanoate + L-glutamate => 2-oxoglutarate + N(2)-acetyl-L-ornithine in the mitochondrion. acteylornithine transaminase (EC 2.6.1.11), encoded by ODQ75857.1. Included by getModelFromHomology
- 2-oxoglutarate + L-alanine <=> L-glutamate + pyruvate in the mitochondrion. L-alanine transaminase (EC 2.6.1.2), encoded by ODQ72596.1. Included by getModelFromHomology
- L-glutamate + oxaloacetate => 2-oxoglutarate + L-aspartate in the mitochondrion. aspartate transaminase (EC 2.6.1.1), encoded by ODQ71164.1 or ODQ72051.1. Included by getModelFromHomology
- 2-oxoglutarate + erythro-4-hydroxy-L-glutamic acid => 4-hydroxy-2-oxoglutarate + L-glutamate in the mitochondrion. L-erythro-4-hydroxyglutamate:2-oxoglutarate aminotransferase (EC 2.6.1.1), encoded by ODQ71164.1 or ODQ72051.1. Included by getModelFromHomology
- acetyl-CoA + L-glutamate => CoA + H+ + N-acetyl-L-glutamate in the mitochondrion. N-acteylglutamate synthase (EC 2.3.1.1, 2.3.1.35), encoded by ODQ73102.1. Included by getModelFromHomology
- L-glutamate + N(2)-acetyl-L-ornithine => N-acetyl-L-glutamate + ornithine in the mitochondrion. ornithine transacetylase (EC 2.3.1.1, 2.3.1.35), encoded by ODQ73102.1. Included by getModelFromHomology
- 3 H+ + H2O + urea-1-carboxylic acid => 2 ammonium + 2 CO2 in the cytoplasm. allophanate hydrolase (EC 3.5.1.54, 6.3.4.6), encoded by ODQ71719.1 or ODQ71781.1 or ODQ73523.1 or ODQ71719.1 or ODQ71781.1 or ODQ73523.1. Included by getModelFromHomology
- H2O + L-arginine => ornithine + urea in the cytoplasm. arginase (EC 3.5.3.1), encoded by ODQ70163.1. Included by getModelFromHomology
- carbamoyl phosphate + ornithine => H+ + L-citrulline + phosphate in the cytoplasm. ornithine carbamoyltransferase (EC 2.1.3.3), encoded by ODQ74895.1. Included by getModelFromHomology
- ATP + L-aspartate + L-citrulline <=> (N(omega)-L-arginino)succinic acid + AMP + diphosphate + H+ in the cytoplasm. argininosuccinate synthase (EC 6.3.4.5), encoded by ODQ72463.1. Included by getModelFromHomology
- (N(omega)-L-arginino)succinic acid <=> fumarate + L-arginine in the cytoplasm. argininosuccinate lyase (EC 4.3.2.1), encoded by ODQ76738.1. Included by getModelFromHomology
- ATP + bicarbonate + urea => ADP + H+ + phosphate + urea-1-carboxylic acid in the cytoplasm. urea carboxylase (EC 3.5.1.54, 6.3.4.6), encoded by ODQ71719.1 or ODQ71781.1 or ODQ73523.1 or ODQ71719.1 or ODQ71781.1 or ODQ73523.1. Included by getModelFromHomology
- 2-oxoglutarate + L-aspartate <=> L-glutamate + oxaloacetate in the cytoplasm. aspartate transaminase (EC 2.6.1.1), encoded by ODQ71164.1 or ODQ72051.1. Included by getModelFromHomology
- H2O + L-glutamate + NAD => 2-oxoglutarate + ammonium + H+ + NADH in the cytoplasm. glutamate dehydrogenase (NAD) (EC 1.4.1.2), encoded by ODQ69918.1. Included by getModelFromHomology
- 2-oxoglutarate + ammonium + H+ + NADPH => H2O + L-glutamate + NADP(+) in the cytoplasm. glutamate dehydrogenase (NADP) (EC 1.4.1.4), encoded by ODQ71895.1. Included by getModelFromHomology
- ammonium + ATP + L-glutamate => ADP + H+ + L-glutamine + phosphate in the cytoplasm. glutamine synthetase (EC 6.3.1.2), encoded by ODQ74363.1. Included by getModelFromHomology
- 2-oxoglutarate + erythro-4-hydroxy-L-glutamic acid => 4-hydroxy-2-oxoglutarate + L-glutamate in the cytoplasm. L-erythro-4-hydroxyglutamate:2-oxoglutarate aminotransferase (EC 2.6.1.1), encoded by ODQ71164.1 or ODQ72051.1. Included by getModelFromHomology
- 2-oxoglutarate + L-aspartate <=> L-glutamate + oxaloacetate in the peroxisome. aspartate transaminase (EC 2.6.1.1), encoded by ODQ71164.1 or ODQ72051.1. Included by getModelFromHomology
- 3-(4-hydroxyphenyl)pyruvate + L-glutamate => 2-oxoglutarate + L-tyrosine in the peroxisome. tyrosine transaminase (EC 2.6.1.1), encoded by ODQ71164.1 or ODQ72051.1. Included by getModelFromHomology
- 2-oxoglutarate + erythro-4-hydroxy-L-glutamic acid => 4-hydroxy-2-oxoglutarate + L-glutamate in the peroxisome. L-erythro-4-hydroxyglutamate:2-oxoglutarate aminotransferase (EC 2.6.1.1), encoded by ODQ71164.1 or ODQ72051.1. Included by getModelFromHomology

Genes: ODQ69693.1, ODQ75857.1, ODQ71719.1, ODQ71781.1, ODQ73523.1, ODQ70163.1, ODQ76738.1, ODQ72463.1, ODQ71164.1, ODQ72051.1, ODQ69918.1, ODQ71895.1, ODQ74363.1, ODQ72596.1, ODQ73102.1, ODQ74895.1